Metabolic pathways - Carassius auratus (goldfish) (part 13 of 15)
KEGG pathway caua01100
Organism: Carassius auratus (goldfish) (Eukaryotes > Animals > Fishes > Cypriniformes)
The steps and any description are KEGG's general ones. This genome's genes are matched to them by orthology.

[Further reactions]
  Imidazole-4-acetaldehyde <=> Imidazole-4-acetate. Imidazole-4-acetaldehyde + NAD+ + H2O <=> Imidazole-4-acetate + NADH + H+ (R04065, EC 1.2.1.3). Catalysed by aldehyde dehydrogenase (NAD+): 113038158, 113045885, 113047182, 113047186, aldh3a2b, aldh2.2, aldh3a1, aldh3a2a; aldehyde dehydrogenase family 9 member A1: aldh9a1b, 113069931, 113107227; aldehyde dehydrogenase family 7 member A1: aldh7a1.
  Histamine <=> N-Methylhistamine. S-Adenosyl-L-methionine + Histamine <=> S-Adenosyl-L-homocysteine + N-Methylhistamine (R02155, EC 2.1.1.8). Catalysed by histamine N-methyltransferase: hnmt (113076734).
  N-Methylhistamine <=> Methylimidazole acetaldehyde. N-Methylhistamine + H2O + Oxygen <=> Methylimidazole acetaldehyde + Ammonia + Hydrogen peroxide (R04674, EC 1.4.3.22, 1.4.3.4). Catalysed by monoamine oxidase: mao, si:ch211-127i16.2, 113108170; diamine oxidase: 113042653, 113068779.
  Methylimidazole acetaldehyde <=> Methylimidazoleacetic acid. Methylimidazole acetaldehyde + NAD+ + H2O <=> Methylimidazoleacetic acid + NADH + H+ (R04996, EC 1.2.1.5). Catalysed by aldehyde dehydrogenase (NAD(P)+): 113047241, aldh3b1.
  5alpha-Pregnane-3,20-dione <=> Progesterone. 5alpha-Pregnane-3,20-dione + NADP+ <=> Progesterone + NADPH + H+ (R02208, EC 1.3.1.22). Catalysed by 3-oxo-5-alpha-steroid 4-dehydrogenase 1: 113090833, srd5a1; 3-oxo-5-alpha-steroid 4-dehydrogenase 2: 113044127, 113044741, 113047413, srd5a2b, 113113161; 3-oxo-5-alpha-steroid 4-dehydrogenase 3 / polyprenol reductase: 113062754, srd5a3.
  Prostaglandin H2 <=> Prostaglandin G2. Prostaglandin H2 + Acceptor + H2O <=> Prostaglandin G2 + Reduced acceptor (R00073, EC 1.14.99.1). Catalysed by prostaglandin-endoperoxide synthase 1: ptgs1 (113049679), 113079489; prostaglandin-endoperoxide synthase 2: 113045805, 113062963, 113072624, 113115972, ptgs2b (113120750).
  Prostaglandin G2 <=> Arachidonate. Arachidonate + 2 Oxygen <=> Prostaglandin G2 (R01590, EC 1.14.99.1). Catalysed by prostaglandin-endoperoxide synthase 1: ptgs1, 113079489; prostaglandin-endoperoxide synthase 2: 113045805, 113062963, 113072624, 113115972, ptgs2b.
  Arachidonate <=> Phosphatidylcholine. Phosphatidylcholine + H2O <=> 1-Acyl-sn-glycero-3-phosphocholine + Arachidonate (R01317, EC 3.1.1.4). Catalysed by secretory phospholipase A2: pla2g12a, 113057286, 113058280, pla2g10, pla2g1b, 113099910, 113102212, 113107479, 113107480, 113113022, proca1; phospholipase B1, membrane-associated: 113037832, 113037921, 113062909, 113062910, 113072504, 113075672, 113075673, 113095747, plb1; cytosolic phospholipase A2: 113045808, pla2g4c, pla2g4ab, 113069794, 113070145, 113070146, 113070147, 113070154, 113070174, 113070191, 113070198, 113070215, 113070798, 113086959, 113086991, 113087107, 113087123, 113087139, 113087155, 113094578, 113115927, pla2g4f.1, pla2g4f.2; calcium-independent phospholipase A2: 113039858, 113065020; HRAS-like suppressor 3: 113091102, 113091109, 113091133, rarres3l, 113114515, 113120199, 113120278.
  Arachidonate <=> 12(S)-HPETE. Arachidonate + Oxygen <=> 12(S)-HPETE (R01596, EC 1.13.11.31). Catalysed by arachidonate 12-lipoxygenase: 113052069, 113052070, 113052072, alox12 (113105799).
  12(S)-HPETE <=> Hepoxilin A3 (R07039, EC 5.4.4.7). Catalysed by hydroperoxy icosatetraenoate dehydratase/isomerase: si:dkey-17e16.9 (113038569).
  12(S)-HPETE <=> Hepoxilin B3 (R07040, EC 5.4.4.7). Catalysed by hydroperoxy icosatetraenoate dehydratase/isomerase: si:dkey-17e16.9.
  Arachidonate <=> 14,15-EET. Arachidonate + Oxygen + NADPH + H+ <=> 14,15-EET + NADP+ + H2O (R07048, EC 1.14.14.1). Catalysed by cytochrome P450 family 2 subfamily J: 113059714, 113062932, 113062933, 113062936, 113077208.
  14,15-EET <=> 14,15-DHET. 14,15-EET + H2O <=> 14,15-DHET (R07108, EC 3.3.2.10). Catalysed by soluble epoxide hydrolase / lipid-phosphate phosphatase: 113060837, 113117731.
  Arachidonate <=> 11,12-EET. Arachidonate + Oxygen + NADPH + H+ <=> 11,12-EET + NADP+ + H2O (R07050, EC 1.14.14.1). Catalysed by cytochrome P450 family 2 subfamily J: 113059714, 113062932, 113062933, 113062936, 113077208.
  11,12-EET <=> 11,12-DHET. 11,12-EET + H2O <=> 11,12-DHET (R07109, EC 3.3.2.10). Catalysed by soluble epoxide hydrolase / lipid-phosphate phosphatase: 113060837, 113117731.
  Arachidonate <=> 8,9-EET. Arachidonate + Oxygen + NADPH + H+ <=> 8,9-EET + NADP+ + H2O (R07051, EC 1.14.14.1). Catalysed by cytochrome P450 family 2 subfamily J: 113059714, 113062932, 113062933, 113062936, 113077208.
  8,9-EET <=> 8,9-DHET. 8,9-EET + H2O <=> 8,9-DHET (R07110, EC 3.3.2.10). Catalysed by soluble epoxide hydrolase / lipid-phosphate phosphatase: 113060837, 113117731.
  Arachidonate <=> 5,6-EET. Arachidonate + Oxygen + NADPH + H+ <=> 5,6-EET + NADP+ + H2O (R07052, EC 1.14.14.1). Catalysed by cytochrome P450 family 2 subfamily J: 113059714, 113062932, 113062933, 113062936, 113077208.
  5,6-EET <=> 5,6-DHET. 5,6-EET + H2O <=> 5,6-DHET (R07111, EC 3.3.2.10). Catalysed by soluble epoxide hydrolase / lipid-phosphate phosphatase: 113060837, 113117731.
  Arachidonate <=> 8(S)-HPETE. Arachidonate + Oxygen <=> 8(S)-HPETE (R07053, EC 1.13.11.-). Catalysed by arachidonate 15-lipoxygenase (second type) / 8-lipoxygenase (S-type): 113038431, 113043657, 113072679.
  Prostaglandin H2 <=> Prostaglandin I2 (R02267, EC 5.3.99.4). Catalysed by prostacyclin synthase: 113050312, ptgis (113097085).
  Prostaglandin D2 <=> Prostaglandin H2. Prostaglandin H2 <=> Prostaglandin D2 (R02266, EC 5.3.99.2). Catalysed by prostaglandin-H2 D-isomerase: 113042283, lcn15 (113049663), ptgdsa (113054068), 113066012, zgc:153704 (113068038), 113069928, 113079611, 113083296, 113109443, 113109647, 113117913.
  Thromboxane A2 <=> Prostaglandin H2. Prostaglandin H2 <=> Thromboxane A2 (R02268, EC 5.3.99.5). Catalysed by thromboxane-A synthase: 113061548, 113070573, 113118226.
  Nicotinamide-beta-riboside <=> Nicotinamide. Nicotinamide-beta-riboside + Orthophosphate <=> Nicotinamide + alpha-D-Ribose 1-phosphate (R02294, EC 2.4.2.1). Catalysed by purine-nucleoside phosphorylase: pnp5b, 113055639, 113059737, 113059751, 113096695, 113105882, pnp4a, 113111411, 113112183, pnp4b, pnp6.
  Nicotinamide-beta-riboside <=> Nicotinamide D-ribonucleotide. Nicotinamide D-ribonucleotide + H2O <=> Nicotinamide-beta-riboside + Orthophosphate (R02323, EC 3.1.3.5). Catalysed by 5'-nucleotidase: 113044415, 113054125, 113056830, 113056907, 113063383, 113067078, 113069280, 113088915, nt5c1aa, 113092332, 113097418, 113097420, 113106439, 113109698, nt5m, 113112628, nt5c1ab, 113119465, 113119483, 113121117, 113121195; 5'-nucleotidase: 113037735, nt5e.
  Nicotinamide D-ribonucleotide <=> NAD+. NAD+ + H2O <=> AMP + Nicotinamide D-ribonucleotide (R00103, EC 3.6.1.22, 3.6.1.9). Catalysed by ectonucleotide pyrophosphatase/phosphodiesterase family member 1/3: 113062475, 113063407, 113121219; NAD+ diphosphatase: 113106860, 113106895, nudt13.
  Nicotinamide D-ribonucleotide <=> NAD+. ATP + Nicotinamide D-ribonucleotide <=> Diphosphate + NAD+ (R00137, EC 2.7.7.1, 2.7.7.18). Catalysed by nicotinamide mononucleotide adenylyltransferase: nmnat1, nmnat2, 113119079, nmnat3, 113120506.
  Nicotinamide D-ribonucleotide <=> Nicotinamide. Nicotinamide D-ribonucleotide + Diphosphate <=> Nicotinamide + 5-Phospho-alpha-D-ribose 1-diphosphate (R01271, EC 2.4.2.12). Catalysed by nicotinamide phosphoribosyltransferase: 113047893, 113055252, 113064575, 113067909, 113076104, 113092089, 113101511.
  Nicotinamide-beta-riboside <=> Nicotinamide D-ribonucleotide. ATP + Nicotinamide-beta-riboside <=> ADP + Nicotinamide D-ribonucleotide (R02324, EC 2.7.1.22). Catalysed by nicotinamide/nicotinate riboside kinase: 113039360, 113039426, 113045019, 113045256, 113061340, 113074973, 113087086, 113099107, 113111231, 113111866, mibp2.
  Bilirubin <=> Bilirubin beta-diglucuronide. 2 UDP-glucuronate + Bilirubin <=> 2 UDP + Bilirubin beta-diglucuronide (R02389, EC 2.4.1.17). Catalysed by glucuronosyltransferase: 113043471, 113044516, 113044518, ugt5g1, 113053498, ugt5g2, 113055297, 113061393, 113061860, 113067952, 113067953, 113069010, 113077619, 113079117, 113080231, 113084829, 113084868, 113094264, 113094984, 113105871, 113108766, ugt5d1, 113111066.
  Bilirubin <=> Biliverdin. Bilirubin + NAD+ <=> Biliverdin + NADH + H+ (R02391, EC 1.3.1.24). Catalysed by biliverdin reductase: 113045342, 113113305; biliverdin reductase / flavin reductase: 113061728, 113082608, 113118645.
  Bilirubin <=> Biliverdin. Bilirubin + NADP+ <=> Biliverdin + NADPH + H+ (R02393, EC 1.3.1.24). Catalysed by biliverdin reductase: 113045342, 113113305; biliverdin reductase / flavin reductase: 113061728, 113082608, 113118645.
  Cysteamine <=> Hypotaurine. Cysteamine + Oxygen <=> Hypotaurine (R02467, EC 1.13.11.19). Catalysed by cysteamine dioxygenase: adoa (113056332), 113060565, 113111927, 113117099.
  Deoxycytidine <=> Deoxyuridine. Deoxycytidine + H2O <=> Deoxyuridine + Ammonia (R02485, EC 3.5.4.5). Catalysed by cytidine deaminase: cdaa, 113052201, 113052217, 113055108, 113065304, 113071115, 113105628; cytidine deaminase: cdadc1.
  Deoxyuridine <=> dUMP. ATP + Deoxyuridine <=> ADP + dUMP (R02099, EC 2.7.1.21). Catalysed by thymidine kinase: tk2, 113055550, 113055560, 113106192, 113111296, 113111308.
  Deoxyuridine <=> dUMP. dUMP + H2O <=> Deoxyuridine + Orthophosphate (R02102, EC 3.1.3.5, 3.1.3.89). Catalysed by 5'-nucleotidase: 113044415, 113054125, 113056830, 113056907, 113063383, 113067078, 113069280, 113088915, nt5c1aa, 113092332, 113097418, 113097420, 113106439, 113109698, nt5m, 113112628, nt5c1ab, 113119465, 113119483, 113121117, 113121195; 5'-deoxynucleotidase: 113051146, 113075685, 113120447; 5'-nucleotidase: 113037735, nt5e.
  Deoxyuridine <=> Uracil. Deoxyuridine + Orthophosphate <=> Uracil + 2-Deoxy-D-ribose 1-phosphate (R02484, EC 2.4.2.3, 2.4.2.4, 2.4.2.1). Catalysed by uridine phosphorylase: upp2, upp1, 113116310; thymidine phosphorylase: 113048301, tymp; purine-nucleoside phosphorylase: pnp5b, 113055639, 113059737, 113059751, 113096695, 113105882, pnp4a, 113111411, 113112183, pnp4b, pnp6.
  (R)-Lactaldehyde <=> Methylglyoxal. (R)-Lactaldehyde + NAD+ <=> Methylglyoxal + NADH + H+ (R02527, EC 1.1.1.79). Catalysed by glyoxylate/hydroxypyruvate reductase: 113044217, 113080845, 113091094, grhpr, grhpra.
  (R)-S-Lactoylglutathione <=> Methylglyoxal. (R)-S-Lactoylglutathione <=> Glutathione + Methylglyoxal (R02530, EC 4.4.1.5). Catalysed by lactoylglutathione lyase: 113056651, 113072575, 113092951.
  Prostaglandin F2alpha <=> Prostaglandin E2. Prostaglandin F2alpha + NADP+ <=> Prostaglandin E2 + NADPH + H+ (R02581, EC 1.1.1.184, 1.1.1.189). Catalysed by carbonyl reductase 1: 113038637, 113038652, 113068667, 113075683, 113098224.
  Prostaglandin E2 <=> Prostaglandin H2. Prostaglandin H2 <=> Prostaglandin E2 (R02265, EC 5.3.99.3). Catalysed by microsomal prostaglandin-E synthase 2: 113071972, 113107674; microsomal prostaglandin-E synthase 1: 113049387, 113075803; cytosolic prostaglandin-E synthase: ptges3b (113041049), 113065460, 113070279, ptges3a (113070530).
  N-Trimethyl-2-aminoethylphosphonate <=> CMP-N-trimethyl-2-aminoethylphosphonate. CTP + N-Trimethyl-2-aminoethylphosphonate <=> Diphosphate + CMP-N-trimethyl-2-aminoethylphosphonate (R02590, EC 2.7.7.15). Catalysed by choline-phosphate cytidylyltransferase: pcyt1bb, 113039014, 113041870, pcyt1aa, pcyt1ab, 113063720, 113066200.
  CMP-N-trimethyl-2-aminoethylphosphonate <=> Diacylglyceryl-N-trimethyl-2-aminoethylphosphonate. CMP-N-trimethyl-2-aminoethylphosphonate + 1,2-Diacyl-sn-glycerol <=> CMP + Diacylglyceryl-N-trimethyl-2-aminoethylphosphonate (R04922, EC 2.7.8.2). Catalysed by diacylglycerol cholinephosphotransferase: 113048154, chpt1; choline/ethanolamine phosphotransferase: 113049234, 113073151, 113074547, 113096623, 113097671, 113098998, cept1a.
  beta-D-Fructose 2,6-bisphosphate <=> beta-D-Fructose 6-phosphate. beta-D-Fructose 2,6-bisphosphate + H2O <=> beta-D-Fructose 6-phosphate + Orthophosphate (R02731, EC 3.1.3.46). Catalysed by 6-phosphofructo-2-kinase / fructose-2,6-biphosphatase 3: 113048241, pfkfb3 (113061410); fructose-2,6-bisphosphatase: 113043082, 113043121, 113058248, 113059939.
  beta-D-Fructose 6-phosphate <=> alpha-D-Glucose 6-phosphate. alpha-D-Glucose 6-phosphate <=> beta-D-Fructose 6-phosphate (R02740, EC 5.3.1.9). Catalysed by glucose-6-phosphate isomerase: gpia, 113067210, gpib.
  2-Deoxy-D-ribose 1-phosphate <=> 2-Deoxy-D-ribose 5-phosphate (R02749, EC 5.4.2.7). Catalysed by phosphoglucomutase / phosphopentomutase: 113044191, 113107312.
  2-Deoxy-D-ribose 5-phosphate <=> D-Glyceraldehyde 3-phosphate. 2-Deoxy-D-ribose 5-phosphate <=> D-Glyceraldehyde 3-phosphate + Acetaldehyde (R01066, EC 4.1.2.4). Catalysed by deoxyribose-phosphate aldolase: 113056953, 113064117, 113078236.
  2-Deoxy-D-ribose 5-phosphate <=> Deoxyribose. 2-Deoxy-D-ribose 5-phosphate + ADP <=> Deoxyribose + ATP (R02750, EC 2.7.1.15). Catalysed by ribokinase: rbks.
  3-Oxoacyl-[acyl-carrier protein] <=> (3R)-3-Hydroxyacyl-[acyl-carrier protein]. (3R)-3-Hydroxyacyl-[acyl-carrier protein] + NADP+ <=> 3-Oxoacyl-[acyl-carrier protein] + NADPH + H+ (R02767, EC 1.1.1.-). Catalysed by carbonyl reductase 4 / 3-oxoacyl-[acyl-carrier protein] reductase beta subunit: cbr4.
  (3R)-3-Hydroxyacyl-[acyl-carrier protein] <=> trans-2,3-Dehydroacyl-[acyl-carrier protein]. (3R)-3-Hydroxyacyl-[acyl-carrier protein] <=> trans-2,3-Dehydroacyl-[acyl-carrier protein] + H2O (R10208, EC 4.2.1.-). Catalysed by 3-hydroxyacyl-thioester dehydratase, animal type: 113039537.
  P1,P4-Bis(5'-xanthosyl) tetraphosphate <=> XTP. P1,P4-Bis(5'-xanthosyl) tetraphosphate + H2O <=> XTP + Xanthosine 5'-phosphate (R02805, EC 3.6.1.17). Catalysed by bis(5'-nucleosidyl)-tetraphosphatase: nudt2.
  XTP <=> Xanthosine 5'-phosphate. XTP + H2O <=> Xanthosine 5'-phosphate + Diphosphate (R02720, EC 3.6.1.66). Catalysed by XTP/dITP diphosphohydrolase: 113063057, 113121140.
  21-Deoxycortisol <=> Cortisol. 21-Deoxycortisol + [Reduced NADPH---hemoprotein reductase] + Oxygen <=> Cortisol + [Oxidized NADPH---hemoprotein reductase] + H2O (R02838, EC 1.14.14.16). Catalysed by steroid 21-monooxygenase: cyp21a2.
  5-Hydroxyindoleacetaldehyde <=> Serotonin. Serotonin + H2O + Oxygen <=> 5-Hydroxyindoleacetaldehyde + Ammonia + Hydrogen peroxide (R02908, EC 1.4.3.4). Catalysed by monoamine oxidase: mao, si:ch211-127i16.2, 113108170.
  Pantetheine <=> Pantetheine 4'-phosphate. ATP + Pantetheine <=> ADP + Pantetheine 4'-phosphate (R02971, EC 2.7.1.33). Catalysed by type II pantothenate kinase: 113056205, 113082375, pank1b, pank2, 113113681, pank1a.
  Leukotriene B4 <=> Leukotriene A4. Leukotriene A4 + H2O <=> Leukotriene B4 (R03057, EC 3.3.2.6). Catalysed by leukotriene-A4 hydrolase: 113047946, lta4h (113058671).
  Leukotriene A4 <=> 5(S)-HPETE. 5(S)-HPETE <=> Leukotriene A4 + H2O (R03058, EC 1.13.11.34). Catalysed by arachidonate 5-lipoxygenase: 113048375, 113048377, alox5a (113057166), 113066049, 113066078, 113112941.
  5(S)-HPETE <=> Arachidonate. Arachidonate + Oxygen <=> 5(S)-HPETE (R01595, EC 1.13.11.34). Catalysed by arachidonate 5-lipoxygenase: 113048375, 113048377, alox5a, 113066049, 113066078, 113112941.
  Leukotriene C4 <=> Leukotriene A4. Leukotriene A4 + Glutathione <=> Leukotriene C4 (R03059, EC 4.4.1.20). Catalysed by leukotriene-C4 synthase: 113113366, ltc4s (113113488).
  3-Mercaptolactate <=> Mercaptopyruvate. 3-Mercaptolactate + NAD+ <=> Mercaptopyruvate + NADH + H+ (R03104, EC 1.1.1.27). Catalysed by L-lactate dehydrogenase: ldha, 113048028, 113048182, 113063418, 113065294, ldhbb, 113067301.
  N-Formyl-L-aspartate <=> L-Aspartate. N-Formyl-L-aspartate + H2O <=> Formate + L-Aspartate (R00526, EC 3.5.1.15). Catalysed by aspartoacylase: 113049733, aspa.
  4-Trimethylammoniobutanal <=> 4-Trimethylammoniobutanoate. 4-Trimethylammoniobutanal + NAD+ + H2O <=> 4-Trimethylammoniobutanoate + NADH + H+ (R03283, EC 1.2.1.3, 1.2.1.47). Catalysed by aldehyde dehydrogenase (NAD+): 113038158, 113045885, 113047182, 113047186, aldh3a2b, aldh2.2, aldh3a1, aldh3a2a; aldehyde dehydrogenase family 9 member A1: aldh9a1b, 113069931, 113107227; aldehyde dehydrogenase family 7 member A1: aldh7a1.
  4-Trimethylammoniobutanoate <=> Carnitine. 4-Trimethylammoniobutanoate + 2-Oxoglutarate + Oxygen <=> Carnitine + Succinate + CO2 (R02397, EC 1.14.11.1). Catalysed by gamma-butyrobetaine dioxygenase: 113051502, 113052336, bbox1 (113106019).
  Pseudouridine <=> Pseudouridine 5'-phosphate. ATP + Pseudouridine <=> ADP + Pseudouridine 5'-phosphate (R03315, EC 2.7.1.83). Catalysed by pseudouridylate synthase / pseudouridine kinase: zgc:136858.
  D-myo-Inositol 1,3-bisphosphate <=> Inositol 1-phosphate. D-myo-Inositol 1,3-bisphosphate + H2O <=> Inositol 1-phosphate + Orthophosphate (R03330, EC 3.1.3.64). Catalysed by myotubularin: 113052079, mtm1.
  Protein lysine <=> Procollagen 5-hydroxy-L-lysine. Protein lysine + 2-Oxoglutarate + Oxygen <=> Procollagen 5-hydroxy-L-lysine + Succinate + CO2 (R03376, EC 1.14.11.4). Catalysed by procollagen-lysine,2-oxoglutarate 5-dioxygenase 1: 113097228, 113107825; procollagen-lysine,2-oxoglutarate 5-dioxygenase 2: plod2 (113042247), 113065908; lysyl hydroxylase/galactosyltransferase/glucosyltransferase: plod3 (113041328).
  Procollagen 5-hydroxy-L-lysine <=> 5-(D-Galactosyloxy)-L-lysine-procollagen. UDP-alpha-D-galactose + Procollagen 5-hydroxy-L-lysine <=> UDP + 5-(D-Galactosyloxy)-L-lysine-procollagen (R03380, EC 2.4.1.50). Catalysed by collagen beta-1,O-galactosyltransferase: colgalt2a (113046437), 113051169, cercam (113054073), 113069895, 113074254, 113082413, 113095453, 113107964, 113109652, 113109659, 113114930; lysyl hydroxylase/galactosyltransferase/glucosyltransferase: plod3.
  L-Hydroxylysine <=> 5-Phosphooxy-L-lysine. GTP + L-Hydroxylysine <=> GDP + 5-Phosphooxy-L-lysine (R03378, EC 2.7.1.81). Catalysed by hydroxylysine kinase: hykk.2 (113039764).
  5-Phosphooxy-L-lysine <=> L-2-Aminoadipate 6-semialdehyde. 5-Phosphooxy-L-lysine + H2O <=> L-2-Aminoadipate 6-semialdehyde + Ammonia + Orthophosphate (R10270, EC 4.2.3.134). Catalysed by 5-phosphonooxy-L-lysine phospho-lyase: phykpl (113115075).
  1-(1-Alkenyl)-sn-glycero-3-phosphoethanolamine <=> sn-Glycero-3-phosphoethanolamine. 1-(1-Alkenyl)-sn-glycero-3-phosphoethanolamine + H2O <=> Aldehyde + sn-Glycero-3-phosphoethanolamine (R03415, EC 3.3.2.2). Catalysed by alkenylglycerophosphocholine hydrolase: 113043434, 113043592, tmem86b (113047635), tmem86a (113067111).
  N6,N6,N6-Trimethyl-L-lysine <=> (3S)-3-Hydroxy-N6,N6,N6-trimethyl-L-lysine. N6,N6,N6-Trimethyl-L-lysine + 2-Oxoglutarate + Oxygen <=> (3S)-3-Hydroxy-N6,N6,N6-trimethyl-L-lysine + Succinate + CO2 (R03451, EC 1.14.11.8). Catalysed by trimethyllysine dioxygenase: 113038284, 113063911.
  1D-myo-Inositol 3,4,5,6-tetrakisphosphate <=> 1D-myo-Inositol 1,3,4,5,6-pentakisphosphate. ATP + 1D-myo-Inositol 3,4,5,6-tetrakisphosphate <=> ADP + 1D-myo-Inositol 1,3,4,5,6-pentakisphosphate (R03479, EC 2.7.1.134). Catalysed by inositol-1,3,4-trisphosphate 5/6-kinase / inositol-tetrakisphosphate 1-kinase: 113060546, 113062907, 113075671, itpk1b, itpk1a.
  Phylloquinone <=> Vitamin K1 epoxide. Phylloquinone + Oxidized dithiothreitol + H2O <=> Vitamin K1 epoxide + Dithiothreitol (R03511, EC 1.17.4.4). Catalysed by vitamin-K-epoxide reductase (warfarin-sensitive): 113068058, 113070150, 113070234, 113070775, vkorc1 (113112000).
  Vitamin K1 epoxide <=> Phylloquinol. Gla protein + Vitamin K1 epoxide + H2O <=> Gla protein precursor + Phylloquinol + CO2 + Oxygen (R05144, EC 4.1.1.90). Catalysed by vitamin K-dependent gamma-carboxylase: ggcx (113054121).
  2-Hydroxyglutarate <=> 2-Oxoglutarate. 2-Hydroxyglutarate + FAD <=> 2-Oxoglutarate + FADH2 (R03534, EC 1.1.99.2). Catalysed by 2-hydroxyglutarate dehydrogenase: l2hgdh (113056798).
  Carbamate <=> Carbamoyl phosphate. ATP + Carbamate <=> ADP + Carbamoyl phosphate (R01395, EC 6.3.5.5). Catalysed by carbamoyl-phosphate synthase / aspartate carbamoyltransferase / dihydroorotase: 113051032, 113120429.
  L-Selenocysteine <=> L-Alanine + Hydrogen selenide. L-Selenocysteine + Reduced acceptor <=> Hydrogen selenide + L-Alanine + Acceptor (R03599, EC 4.4.1.16). Catalysed by selenocysteine lyase: scly (113098922).
  Hydrogen selenide <=> Selenophosphoric acid. ATP + Hydrogen selenide + H2O <=> AMP + Selenophosphoric acid + Orthophosphate (R03595, EC 2.7.9.3). Catalysed by selenide, water dikinase: 113073067, 113118183.
  Selenophosphoric acid <=> L-Selenocysteinyl-tRNA(Sec). O-Phosphoseryl-tRNA(Sec) + Selenophosphoric acid + H2O <=> L-Selenocysteinyl-tRNA(Sec) + 2 Orthophosphate (R08224, EC 2.9.1.2). Catalysed by O-phospho-L-seryl-tRNASec:L-selenocysteinyl-tRNA synthase: sepsecs (113051710).
  Linoleate <=> Phosphatidylcholine. Phosphatidylcholine + H2O <=> 1-Acyl-sn-glycero-3-phosphocholine + Linoleate (R07064, EC 3.1.1.4). Catalysed by secretory phospholipase A2: pla2g12a, 113057286, 113058280, pla2g10, pla2g1b, 113099910, 113102212, 113107479, 113107480, 113113022, proca1; phospholipase B1, membrane-associated: 113037832, 113037921, 113062909, 113062910, 113072504, 113075672, 113075673, 113095747, plb1; cytosolic phospholipase A2: 113045808, pla2g4c, pla2g4ab, 113069794, 113070145, 113070146, 113070147, 113070154, 113070174, 113070191, 113070198, 113070215, 113070798, 113086959, 113086991, 113087107, 113087123, 113087139, 113087155, 113094578, 113115927, pla2g4f.1, pla2g4f.2; calcium-independent phospholipase A2: 113039858, 113065020; HRAS-like suppressor 3: 113091102, 113091109, 113091133, rarres3l, 113114515, 113120199, 113120278.
  Glutaminyl-tRNA <=> L-Glutamine. ATP + L-Glutamine + tRNA(Gln) <=> AMP + Diphosphate + Glutaminyl-tRNA (R03652, EC 6.1.1.18). Catalysed by glutaminyl-tRNA synthetase: qars1 (113097231), 113107849.
  L-Dopachrome <=> 5,6-Dihydroxyindole-2-carboxylate (R03673, EC 5.3.3.12). Catalysed by dopachrome tautomerase: dct (113108219).
  5,6-Dihydroxyindole-2-carboxylate <=> 5,6-Indolequinone-2-carboxylic acid. 2 5,6-Dihydroxyindole-2-carboxylate + Oxygen <=> 2 5,6-Indolequinone-2-carboxylic acid + 2 H2O (R08965, EC 1.14.18.-). Catalysed by tyrosinase-related protein 1: 113044200, tyrp1a (113106535), tyrp1b (113106593).
  5,6-Dihydroxyindole <=> Indole-5,6-quinone. 2 5,6-Dihydroxyindole + Oxygen <=> 2 Indole-5,6-quinone + 2 H2O (R04884, EC 1.14.18.1). Catalysed by tyrosinase: 113058766, 113100299, tyr.
  2-Dehydro-3-deoxy-L-fuconate <=> L-Fuconate. L-Fuconate <=> 2-Dehydro-3-deoxy-L-fuconate + H2O (R03688, EC 4.2.1.68). Catalysed by L-fuconate dehydratase: enosf1 (113051809).
  Aminoacetone <=> Methylglyoxal. Aminoacetone + H2O + Oxygen <=> Methylglyoxal + Ammonia + Hydrogen peroxide (R02529, EC 1.4.3.21, 1.4.3.4). Catalysed by monoamine oxidase: mao, si:ch211-127i16.2, 113108170; primary-amine oxidase: 113045412, 113047167.
  Linoleoyl-CoA <=> gamma-Linolenoyl-CoA. Linoleoyl-CoA + 2 Ferrocytochrome b5 + Oxygen + 2 H+ <=> gamma-Linolenoyl-CoA + 2 Ferricytochrome b5 + 2 H2O (R03814, EC 1.14.19.3). Catalysed by acyl-CoA 6-desaturase (Delta-6 desaturase): 113042868, 113043033, 113060802, 113066630.
  Phylloquinone <=> Phylloquinol. Phylloquinone + NADH + H+ <=> Phylloquinol + NAD+ (R03816, EC 1.6.5.2). Catalysed by NAD(P)H dehydrogenase (quinone): 113053277, 113098504, nqo1, 113108624.
  Tryparedoxin <=> Tryparedoxin disulfide. 2'-Deoxyribonucleoside diphosphate + Tryparedoxin disulfide + H2O <=> Ribonucleoside diphosphate + Tryparedoxin (R08363, EC 1.17.4.1). Catalysed by ribonucleoside-diphosphate reductase subunit M1: 113038442, rrm1; ribonucleoside-diphosphate reductase subunit M2: 113063116, 113063130, 113091880, rrm2b, 113120871.
  Protein lysine <=> Protein N6-methyl-L-lysine. Protein lysine + S-Adenosyl-L-methionine <=> Protein N6-methyl-L-lysine + S-Adenosyl-L-homocysteine (R03875, EC 2.1.1.354, 2.1.1.355, 2.1.1.356, 2.1.1.357, 2.1.1.359, 2.1.1.360, 2.1.1.361, 2.1.1.364, 2.1.1.367, 2.1.1.370, 2.1.1.371, 2.1.1.60). Catalysed by [histone H3]-lysine9 N-methyltransferase (ecotropic virus integration site 1 protein): 113058632, 113078801, mecom (113114962); [histone H3]-lysine4 N-trimethyltransferase ASH1L: 113059914, 113116331, ash1l (113120006); [histone H3]-lysine4 N-trimethyltransferase MLL1: 113058440, kmt2a (113115076); [histone H3]-lysine4 N-trimethyltransferase MLL2: 113065480, 113070551; [histone H3]-lysine4 N-trimethyltransferase MLL3: 113038829, kmt2ca (113042173), 113046088, 113066129; [histone H3]-lysine4 N-trimethyltransferase MLL5: kmt2e (113048205), 113061806; [histone H3]-lysine9 N-trimethyltransferase SUV39H: 113080156, 113093937, 113107270, 113107584, 113107647; [histone H3]-lysine9 N-trimethyltransferase EHMT: 113038793, ehmt1a (113049308), 113064116, 113074244, 113119902, 113119918; [histone H3]-lysine4 N-trimethyltransferase SETD1: 113045528, setd1a (113047154), 113047180, 113054558, 113078041, 113097050, setd1ba (113110255); [histone H3]-lysine36 N-trimethyltransferase: 113060209, setd2 (113116306); [histone H3]-lysine36 N-dimethyltransferase NSD2: 113057066, 113057092, 113112843; [histone H3]-lysine4 N-dimethyltransferase / [histone H3]-lysine27 N-dimethyltransferase: nsd3 (113054245), 113109774; [histone H3]-lysine4/36 N-trimethyltransferase SMYD: 113048748, 113060630, smyd3 (113060721), smyd2b (113063504), smyd1a (113084607), 113102063, smyd1b (113106880), 113116905, smyd2a (113117250); [histone H3]-lysine79 N-trimethyltransferase: dot1l (113039587), 113064939, 113077116; [histone H4]-lysine20 N-methyltransferase SETD8: 113054712, 113085032, kmt5ab (113094229), 113110209; [histone H3]-lysine27 N-trimethyltransferase EZH2: ezh2 (113042268), 113066022; [histone H3]-lysine4 N-methyltransferase: setd7 (113091145), 113114054; [histone H3]-lysine9 N-trimethyltransferase PRDM2: 113078401, 113093926, 113095941, 113107771, 113111130; [histone H3]-lysine36 N-dimethyltransferase SETMAR: 113055357; [histone H3]-lysine4 N-trimethyltransferase MLL4: 113061939, 113061940, 113062164, 113069211, 113077794, 113099189, 113099201, 113114935, 113120015; [histone H3]-lysine36 N-dimethyltransferase NSD1: nsd1b (113038348), 113057599, 113070107, 113114008; [histone H3]-lysine27 N-trimethyltransferase EZH1: 113046841, 113097179; [histone H3]-lysine9 N-trimethyltransferase SETDB2: setdb2 (113044691); calmodulin-lysine N-methyltransferase: camkmt (113112799); [histone H4]-lysine20 N-methyltransferase PRDM6: 113052697, 113052839, 113106897; [histone H3]-lysine4 N-trimethyltransferase PRDM7/9: 113056290, 113111888; [histone H3]-lysine9 N-methyltransferase: 113097232, 113107828.
  Protein N6-methyl-L-lysine <=> Protein N6,N6-dimethyl-L-lysine. S-Adenosyl-L-methionine + Protein N6-methyl-L-lysine <=> S-Adenosyl-L-homocysteine + Protein N6,N6-dimethyl-L-lysine (R04866, EC 2.1.1.354, 2.1.1.355, 2.1.1.356, 2.1.1.357, 2.1.1.359, 2.1.1.360, 2.1.1.362, 2.1.1.370, 2.1.1.371, 2.1.1.60). Catalysed by [histone H3]-lysine4 N-trimethyltransferase ASH1L: 113059914, 113116331, ash1l; [histone H3]-lysine4 N-trimethyltransferase MLL1: 113058440, kmt2a; [histone H3]-lysine4 N-trimethyltransferase MLL2: 113065480, 113070551; [histone H3]-lysine4 N-trimethyltransferase MLL3: 113038829, kmt2ca, 113046088, 113066129; [histone H3]-lysine4 N-trimethyltransferase MLL5: kmt2e, 113061806; [histone H3]-lysine9 N-trimethyltransferase SUV39H: 113080156, 113093937, 113107270, 113107584, 113107647; [histone H3]-lysine9 N-trimethyltransferase EHMT: 113038793, ehmt1a, 113064116, 113074244, 113119902, 113119918; [histone H3]-lysine4 N-trimethyltransferase SETD1: 113045528, setd1a, 113047180, 113054558, 113078041, 113097050, setd1ba; [histone H3]-lysine36 N-trimethyltransferase: 113060209, setd2; [histone H3]-lysine36 N-dimethyltransferase NSD2: 113057066, 113057092, 113112843; [histone H3]-lysine4 N-dimethyltransferase / [histone H3]-lysine27 N-dimethyltransferase: nsd3, 113109774; [histone H3]-lysine4/36 N-trimethyltransferase SMYD: 113048748, 113060630, smyd3, smyd2b, smyd1a, 113102063, smyd1b, 113116905, smyd2a; [histone H3]-lysine79 N-trimethyltransferase: dot1l, 113064939, 113077116; [histone H4]-N-methyl-L-lysine20 N-methyltransferase: 113046445, 113047040, 113070223, 113118399; [histone H3]-lysine27 N-trimethyltransferase EZH2: ezh2, 113066022; [histone H3]-lysine9 N-trimethyltransferase PRDM2: 113078401, 113093926, 113095941, 113107771, 113111130; [histone H3]-lysine36 N-dimethyltransferase SETMAR: 113055357; [histone H3]-lysine4 N-trimethyltransferase MLL4: 113061939, 113061940, 113062164, 113069211, 113077794, 113099189, 113099201, 113114935, 113120015; [histone H3]-lysine36 N-dimethyltransferase NSD1: nsd1b, 113057599, 113070107, 113114008; [histone H3]-lysine27 N-trimethyltransferase EZH1: 113046841, 113097179; [histone H3]-lysine9 N-trimethyltransferase SETDB2: setdb2; calmodulin-lysine N-methyltransferase: camkmt; [histone H3]-lysine4 N-trimethyltransferase PRDM7/9: 113056290, 113111888.
